# O-Antigen repeat unit biosynthesis - Streptococcus suis YB51 (serotype 3)
KEGG pathway ssuy00542
Organism: Streptococcus suis YB51 (serotype 3) (Prokaryotes > Bacteria > Bacilli > Streptococcus)
The steps and any description are KEGG's general ones. This genome's genes are matched to them by orthology.
Class: Metabolism > Glycan biosynthesis and metabolism

[Genes]
YB51_8520: Undecaprenyl-phosphate N-acetylglucosaminyl 1-phosphate transferase [K02851; EC 2.7.8.33, 2.7.8.35]
